Riboflavin metabolism in Escherichia coli UMN026
Subsystem of KBase model GCF_000026325.1, a genome-scale metabolic model of Escherichia coli UMN026. It holds 9 reactions and 6 genes.
The model file names no subsystems; reactions are grouped by the subsystem or pathway that their identifiers have in BiGG, VMH, KEGG or MetaCyc, so a group may be only a fragment of its pathway.

- D-Ribulose5-phosphate => Formate + H+ + 3-4-dihydroxy-2-butanone4-phosphate in the cytosol. D-ribulose 5-phosphate formate-lyase (L-3,4-dihydroxybutan-2-one 4-phosphate-forming) (EC 4.1.99.12), encoded by ECUMN_1579 and ECUMN_3529.
- 4--1-D-Ribitylamino-5-aminouracil + 3-4-dihydroxy-2-butanone4-phosphate <=> 2 H2O + Phosphate + H+ + 6-7-Dimethyl-8--1-D-ribityllumazine in the cytosol. 5-amino-6-(D-ribitylamino)uracil butanedionetransferase (EC 2.5.1.78), encoded by ECUMN_0453.
- H+ + 2 6-7-Dimethyl-8--1-D-ribityllumazine => Riboflavin + 4--1-D-Ribitylamino-5-aminouracil in the cytosol. 6,7-Dimethyl-8-(1-D-ribityl)lumazine:6,7-dimethyl-8-(1-D-ribityl)lumazine 2,3-butanediyltransferase (EC 2.5.1.9), encoded by ECUMN_1952.
- ATP + Riboflavin <=> ADP + FMN + H+ in the cytosol. ATP:riboflavin 5'-phosphotransferase (EC 2.7.1.26), encoded by ECUMN_0025.
- ATP + FMN => PPi + FAD in the cytosol. ATP:FMN adenylyltransferase (EC 2.7.7.2), encoded by ECUMN_0025.
- 3 H2O + GTP => PPi + Formate + 3 H+ + 2,5-Diamino-6-(5'-phosphoribosylamino)-4-pyrimidineone in the cytosol. GTP 7,8-8,9-dihydrolase (diphosphate-forming) (EC 3.5.4.25), encoded by ECUMN_1579.
- H2O + H+ + 2,5-Diamino-6-(5'-phosphoribosylamino)-4-pyrimidineone => NH3 + 5-Amino-6--5-phosphoribosylaminouracil in the cytosol. 2,5-Diamino-6-hydroxy-4-(5-phosphoribosylamino)-pyrimidine 2-aminohydrolase (EC 3.5.4.26), encoded by ECUMN_0452.
- NADP + 5-Amino-6--5-phosphoribitylaminouracil <=> NADPH + H+ + 5-Amino-6--5-phosphoribosylaminouracil in the cytosol. 5-amino-6-(5-phosphoribitylamino)uracil:NADP+ 1'-oxidoreductase (EC 1.1.1.193), encoded by ECUMN_0452.
- H2O + 5-Amino-6--5-phosphoribitylaminouracil => Phosphate + 4--1-D-Ribitylamino-5-aminouracil in the cytosol. pyrimidine phosphatase (EC 3.1.3.-, 3.1.3.104), no gene assigned.